Transport in Bacillus cytotoxicus NVH 391 98
Subsystem of EMBL GEMs Bacillus cytotoxicus NVH 391 98, a genome-scale metabolic model of Bacillus cytotoxicus NVH 391 98. It holds 100 reactions and 109 genes.
The model file names no subsystems; reactions are grouped by the subsystem or pathway that their identifiers have in BiGG, VMH, KEGG or MetaCyc, so a group may be only a fragment of its pathway.

reaction | equation | compartment | EC | gene rule | PMID
2  hydroxymethyl phenol transport inout via proton symport | H+ [extracellular space] + 2 Hydroxymethyl phenol [extracellular space] <-> H+ [cytosol] + 2 Hydroxymethyl phenol [cytosol] | several | - | - | -
2 Phosphoglycolate transport inout via proton symport | H+ [extracellular space] + 2-Phosphoglycolate [extracellular space] <-> 2-Phosphoglycolate [cytosol] + H+ [cytosol] | several | - | - | -
3  AMP transport inout via proton symport | 3'-AMP [extracellular space] + H+ [extracellular space] <-> H+ [cytosol] + 3'-AMP [cytosol] | several | - | - | -
3  CMP transport in via proton symport | 3'-cmp [extracellular space] + H+ [extracellular space] <-> H+ [cytosol] + 3'-cmp [cytosol] | several | - | - | -
Guanosine 3  phsophate transport inout via proton symport | 3'-GMP [extracellular space] + H+ [extracellular space] <-> H+ [cytosol] + 3'-GMP [cytosol] | several | - | - | -
3  UMP transport in via proton symport | 3'-UMP [extracellular space] + H+ [extracellular space] <-> H+ [cytosol] + 3'-UMP [cytosol] | several | - | - | -
L arabinitol transport via passive diffusion | L Arabinitol [extracellular space] <-> L Arabinitol [cytosol] | several | - | - | -
N-Acetyl-D-glucosamine transport via PEP:Pyr PTS | Phosphoenolpyruvate [cytosol] + N-Acetyl-D-glucosamine [extracellular space] -> N-Acetyl-D-glucosamine 6-phosphate [cytosol] + Pyruvate [cytosol] | several | - | WP_000411078.1 and WP_011983539.1 and WP_012095205.1 | -
Adenosine transport in via proton symport | Adenosine [extracellular space] + H+ [extracellular space] -> Adenosine [cytosol] + H+ [cytosol] | several | - | WP_012096094.1 | -
Arbutin transport via PEPPyr PTS | Phosphoenolpyruvate [cytosol] + Arbutin [extracellular space] -> Arbutin 6-phosphate [cytosol] + Pyruvate [cytosol] | several | - | - | -
L asparagine reversible transport via proton symport | L-Asparagine [extracellular space] + H+ [extracellular space] <-> L-Asparagine [cytosol] + H+ [cytosol] | several | - | WP_011983482.1 | -
L aspartate reversible transport via proton symport | L-Aspartate [extracellular space] + H+ [extracellular space] <-> L-Aspartate [cytosol] + H+ [cytosol] | several | - | WP_011983482.1 or WP_011984231.1 | -
R R  butanediol transport | R R 2 3 Butanediol [cytosol] <-> R R 2 3 Butanediol [extracellular space] | several | - | - | -
Butanesulfonate transport via ABC system | ATP [cytosol] + H2O [cytosol] + Butanesulfonate [extracellular space] -> ADP [cytosol] + H+ [cytosol] + Phosphate [cytosol] + Butanesulfonate [cytosol] | several | - | WP_012094464.1 and WP_012094466.1 and WP_048723329.1 | -
Calcium efflux  via ABC system | ATP [cytosol] + Calcium [cytosol] + H2O [cytosol] -> ADP [cytosol] + H+ [cytosol] + Phosphate [cytosol] + Calcium [extracellular space] | several | 3.6.3, 3.6.3.8 | WP_012094969.1 | -
Calcium transport inout via proton antiporter | Calcium [cytosol] + H+ [extracellular space] <-> H+ [cytosol] + Calcium [extracellular space] | several | - | WP_087094417.1 | -
Cadmium transport out via ABC system | ATP [cytosol] + Cadmium [cytosol] + H2O [cytosol] -> ADP [cytosol] + H+ [cytosol] + Phosphate [cytosol] + Cadmium [extracellular space] | several | 3.6.3.46 | WP_011983511.1 or WP_011983621.1 | -
Cobalt transport via ABC system | ATP [cytosol] + H2O [cytosol] + Co2+ [extracellular space] -> ADP [cytosol] + Co2+ [cytosol] + H+ [cytosol] + Phosphate [cytosol] | several | - | WP_011983268.1 and WP_011983269.1 and WP_011983270.1 | -
Copper export via ATPase | ATP [cytosol] + Cu2+ [cytosol] + H2O [cytosol] -> ADP [cytosol] + H+ [cytosol] + Phosphate [cytosol] + Cu2+ [extracellular space] | several | 3.6.3.4 | WP_011983627.1 | -
L cystine transport via ABC system | ATP [cytosol] + H2O [cytosol] + L-Cystathionine [extracellular space] -> ADP [cytosol] + L-Cystathionine [cytosol] + H+ [cytosol] + Phosphate [cytosol] | several | - | - | -
Cytidine transport in via proton symport | Cytidine [extracellular space] + H+ [extracellular space] -> Cytidine [cytosol] + H+ [cytosol] | several | - | WP_012096000.1 or WP_012096094.1 | -
D-alanine transport via proton symport | D-Alanine [extracellular space] + H+ [extracellular space] <-> D-Alanine [cytosol] + H+ [cytosol] | several | - | WP_011983644.1 or WP_012094852.1 or WP_012096096.1 | -
Dodecanoate transport via proton symport | Dodecanoate (n-C12:0) [periplasm] + H+ [periplasm] -> Dodecanoate (n-C12:0) [cytosol] + H+ [cytosol] | several | - | - | -
Dextrin transport in via proton symport | H+ [extracellular space] + Dextrin [extracellular space] -> H+ [cytosol] + Dextrin [cytosol] | several | - | - | -
Dipeptide transport via ABC system  cgly | ATP [cytosol] + H2O [cytosol] + Cys-Gly [extracellular space] -> ADP [cytosol] + Cys-Gly [cytosol] + H+ [cytosol] + Phosphate [cytosol] | several | - | WP_011983315.1 and WP_011983316.1 and WP_011983319.1 and WP_011983987.1 | -
D-serine transport via proton symport | H+ [extracellular space] + D-Serine [extracellular space] <-> H+ [cytosol] + D-Serine [cytosol] | several | - | WP_012094852.1 | -
Ethanesulfonate transport via ABC system | ATP [cytosol] + H2O [cytosol] + Ethanesulfonate [extracellular space] -> ADP [cytosol] + H+ [cytosol] + Phosphate [cytosol] + Ethanesulfonate [cytosol] | several | - | WP_012094464.1 and WP_012094466.1 and WP_048723329.1 | -
Iron (II) transport via ABC system | ATP [cytosol] + H2O [cytosol] + Fe2+ [extracellular space] -> ADP [cytosol] + Fe2+ [cytosol] + H+ [cytosol] + Phosphate [cytosol] | several | - | WP_011983705.1 or WP_012095932.1 or (WP_011983704.1 and WP_011983706.1) or (WP_012094842.1 and WP_012094843.1 and WP_012094844.1) | -
Formate transport in via proton symport | Formate [extracellular space] + H+ [extracellular space] -> Formate [cytosol] + H+ [cytosol] | several | - | WP_012094837.1 | -
D-fructose transport via PEP:Pyr PTS | Phosphoenolpyruvate [cytosol] + D-Fructose [extracellular space] -> D-Fructose 1-phosphate [cytosol] + Pyruvate [cytosol] | several | - | WP_012094829.1 or (WP_000411078.1 and WP_012094829.1 and WP_012095205.1) | -
Fumarate reversible transport via symport | Fumarate [extracellular space] + H+ [extracellular space] <-> Fumarate [cytosol] + H+ [cytosol] | several | - | WP_012094687.1 | -
Galactitol transport via PEP:Pyr PTS | Phosphoenolpyruvate [cytosol] + Galactitol [extracellular space] -> Galactitol 1-phosphate [cytosol] + Pyruvate [cytosol] | several | - | - | -
D-galacturonate transport via proton symport, reversible | D-Galacturonate [extracellular space] + H+ [extracellular space] <-> D-Galacturonate [cytosol] + H+ [cytosol] | several | - | WP_012094645.1 | -
D-glucosamine transport via PEP:Pyr PTS | Phosphoenolpyruvate [cytosol] + D-Glucosamine [extracellular space] -> D-Glucosamine 6-phosphate [cytosol] + Pyruvate [cytosol] | several | - | WP_000411078.1 and WP_011983539.1 and WP_012095205.1 | -
D gluconate transport via proton symport | H+ [extracellular space] + D Gluconate [extracellular space] -> H+ [cytosol] + D Gluconate [cytosol] | several | - | - | -
D-glucose transport via PEP:Pyr PTS | Phosphoenolpyruvate [cytosol] + D-Glucose [extracellular space] -> D-Glucose 6-phosphate [cytosol] + Pyruvate [cytosol] | several | - | (WP_011983471.1 and WP_012096286.1) or (WP_000411078.1 and WP_012095205.1 and WP_012095206.1) | -
D-glucuronate transport via proton symport, reversible | D-Glucuronate [extracellular space] + H+ [extracellular space] <-> D-Glucuronate [cytosol] + H+ [cytosol] | several | - | WP_012094645.1 | -
L-glutamine transport via ABC system | ATP [cytosol] + H2O [cytosol] + L-Glutamine [extracellular space] -> ADP [cytosol] + L-Glutamine [cytosol] + H+ [cytosol] + Phosphate [cytosol] | several | 3.6.3.21 | (WP_011983789.1 and WP_011983790.1 and WP_011983791.1) or (WP_011983645.1 and WP_011983646.1 and WP_011983648.1 and WP_041810221.1) | -
L-glutamate transport via ABC system | ATP [cytosol] + H2O [cytosol] + L-Glutamate [extracellular space] -> ADP [cytosol] + L-Glutamate [cytosol] + H+ [cytosol] + Phosphate [cytosol] | several | 3.6.3.21 | WP_011983459.1 and WP_011983461.1 | -
L glutamate transport via proton symport  reversible | L-Glutamate [extracellular space] + H+ [extracellular space] <-> L-Glutamate [cytosol] + H+ [cytosol] | several | - | WP_011984193.1 or WP_011984231.1 or WP_012096204.1 | -
Na+/glutamate symport | L-Glutamate [extracellular space] + Sodium [extracellular space] -> L-Glutamate [cytosol] + Sodium [cytosol] | several | - | WP_011984231.1 or WP_012095435.1 | -
Glycerol 3 phosphate transport in via proton symport | Glycerol 3-phosphate [extracellular space] + H+ [extracellular space] -> Glycerol 3-phosphate [cytosol] + H+ [cytosol] | several | - | WP_011983661.1 | -
Glycine betaine transport via proton symport, reversible | Glycine betaine [extracellular space] + H+ [extracellular space] <-> Glycine betaine [cytosol] + H+ [cytosol] | several | - | WP_012096219.1 | -
Glycerol-3-phosphate : phosphate antiporter | Phosphate [cytosol] + Glycerol 3-phosphate [extracellular space] -> Glycerol 3-phosphate [cytosol] + Phosphate [extracellular space] | several | - | WP_012096238.1 | -
Hexadecanoate transport via proton symport | H+ [periplasm] + Hexadecanoate (n-C16:0) [periplasm] -> H+ [cytosol] + Hexadecanoate (n-C16:0) [cytosol] | several | - | WP_011983507.1 | -
Hexanesulfonate transport via ABC system | ATP [cytosol] + H2O [cytosol] + Hexanesulfonate [extracellular space] -> ADP [cytosol] + H+ [cytosol] + Phosphate [cytosol] + Hexanesulfonate [cytosol] | several | - | WP_012094464.1 and WP_012094466.1 and WP_048723329.1 | -
L histidine reversible transport via proton symport | H+ [extracellular space] + L-Histidine [extracellular space] <-> H+ [cytosol] + L-Histidine [cytosol] | several | - | WP_011983649.1 or WP_011983696.1 | -
Hydroquinone transport inout via proton symport | H+ [extracellular space] + Hydroquinone [extracellular space] <-> H+ [cytosol] + Hydroquinone [cytosol] | several | - | - | -
L isoleucine reversible transport via proton symport | H+ [extracellular space] + L-Isoleucine [extracellular space] <-> H+ [cytosol] + L-Isoleucine [cytosol] | several | - | WP_041810334.1 | -
Inositol transport in via proton symport | H+ [extracellular space] + Myo-Inositol [extracellular space] <-> H+ [cytosol] + Myo-Inositol [cytosol] | several | - | - | -
Isethionate transport via ABC system | ATP [cytosol] + H2O [cytosol] + Isethionate [extracellular space] -> ADP [cytosol] + H+ [cytosol] + Phosphate [cytosol] + Isethionate [cytosol] | several | - | WP_012094464.1 and WP_012094466.1 and WP_048723329.1 | -
Potassium ABC transporter | ATP [cytosol] + H2O [cytosol] + Potassium [extracellular space] -> ADP [cytosol] + H+ [cytosol] + Potassium [cytosol] + Phosphate [cytosol] | several | 3.6.3.12 | WP_011983727.1 and WP_011983728.1 and WP_011983729.1 | -
Potassium transport via uniport (facilitated diffusion) | Potassium [extracellular space] -> Potassium [cytosol] | several | - | WP_012095963.1 | -
Cysteate transport via ABC system | ATP [cytosol] + H2O [cytosol] + L-Cysteate [extracellular space] -> ADP [cytosol] + H+ [cytosol] + Phosphate [cytosol] + L-Cysteate [cytosol] | several | - | WP_012094464.1 and WP_012094466.1 and WP_048723329.1 | -
L leucine reversible transport via proton symport | H+ [extracellular space] + L-Leucine [extracellular space] <-> H+ [cytosol] + L-Leucine [cytosol] | several | - | WP_041810334.1 | -
L lysine transport out via proton antiport reversible | L-Lysine [cytosol] + H+ [extracellular space] -> H+ [cytosol] + L-Lysine [extracellular space] | several | - | WP_012094352.1 or WP_041810349.1 | -
D malate transport in via proton symport | H+ [extracellular space] + D-Malate [extracellular space] -> H+ [cytosol] + D-Malate [cytosol] | several | - | - | -
Malate HNa lactate antiporter | L-Lactate [cytosol] + Sodium [cytosol] + 2 H+ [extracellular space] + L-Malate [extracellular space] -> 2 H+ [cytosol] + L-Malate [cytosol] + L-Lactate [extracellular space] + Sodium [extracellular space] | several | - | WP_012093908.1 | -
L malate reversible transport via proton symport | H+ [extracellular space] + L-Malate [extracellular space] <-> H+ [cytosol] + L-Malate [cytosol] | several | - | WP_011983482.1 or WP_012094687.1 | -
Malate transport via diffusion (periplasm to cytosol) | H+ [periplasm] + L-Malate [periplasm] <-> H+ [cytosol] + L-Malate [cytosol] | several | - | - | -
Namalate symporter | L-Malate [extracellular space] + Sodium [extracellular space] -> L-Malate [cytosol] + Sodium [cytosol] | several | - | WP_011983607.1 | -
Maltose transport via ABC system | ATP [cytosol] + H2O [cytosol] + Maltose [extracellular space] -> ADP [cytosol] + H+ [cytosol] + Maltose [cytosol] + Phosphate [cytosol] | several | 3.6.3.19 | WP_012095171.1 and WP_012095172.1 and WP_012095173.1 | -
MALTHPabc | ATP [cytosol] + H2O [cytosol] + Maltoheptaose [extracellular space] -> ADP [cytosol] + H+ [cytosol] + Maltoheptaose [cytosol] + Phosphate [cytosol] | several | - | - | -
D-mannose transport via PEP:Pyr PTS | Phosphoenolpyruvate [cytosol] + D-Mannose [extracellular space] -> D-Mannose 6-phosphate [cytosol] + Pyruvate [cytosol] | several | - | WP_000411078.1 and WP_011984247.1 and WP_012095205.1 | -
L-methionine transport via ABC system | ATP [cytosol] + H2O [cytosol] + L-Methionine [extracellular space] -> ADP [cytosol] + H+ [cytosol] + L-Methionine [cytosol] + Phosphate [cytosol] | several | - | (WP_011983413.1 and WP_011983414.1 and WP_011983415.1) or (WP_012096032.1 and WP_012096033.1 and WP_012096034.1) | -
L methionine S oxide transport via ABC system | ATP [cytosol] + H2O [cytosol] + L Methionine S oxide [extracellular space] -> ADP [cytosol] + H+ [cytosol] + Phosphate [cytosol] + L Methionine S oxide [cytosol] | several | - | WP_012096032.1 and WP_012096033.1 and WP_012096034.1 | -
Magnesium transport via ABC system | ATP [cytosol] + H2O [cytosol] + Magnesium [extracellular space] -> ADP [cytosol] + H+ [cytosol] + Magnesium [cytosol] + Phosphate [cytosol] | several | 3.6.3.2 | WP_012094026.1 | -
Magnesium transport in/out via permease (no H+) | Magnesium [extracellular space] -> Magnesium [cytosol] | several | - | WP_011983827.1 or WP_012095242.1 | -
Manganese transport via ABC system | ATP [cytosol] + H2O [cytosol] + Mn2+ [extracellular space] -> ADP [cytosol] + H+ [cytosol] + Mn2+ [cytosol] + Phosphate [cytosol] | several | 3.6.3.35 | WP_012095472.1 and WP_012095473.1 | -
Manganese transport in via proton symport | H+ [extracellular space] + Mn2+ [extracellular space] -> H+ [cytosol] + Mn2+ [cytosol] | several | - | WP_012093954.1 | -
Molybdate transport via ABC system | ATP [cytosol] + H2O [cytosol] + Molybdate [extracellular space] -> ADP [cytosol] + H+ [cytosol] + Molybdate [cytosol] + Phosphate [cytosol] | several | 3.6.3.29 | WP_011983327.1 and WP_011983328.1 and WP_011983329.1 | -
Methanesulfonate transport via ABC system | ATP [cytosol] + H2O [cytosol] + Methanesulfonate [extracellular space] -> ADP [cytosol] + H+ [cytosol] + Methanesulfonate [cytosol] + Phosphate [cytosol] | several | - | WP_012094464.1 and WP_012094466.1 and WP_048723329.1 | -
Sodium proton antiporter (H:NA is 2) | Sodium [cytosol] + 2 H+ [extracellular space] -> 2 H+ [cytosol] + Sodium [extracellular space] | several | - | WP_012095261.1 | -
O-antigen unit (O5) translocase | H+ [periplasm] + Undecaprenyl diphosphate galactose-rhamnose-mannose-abequose-acetyl [cytosol] -> H+ [cytosol] + Undecaprenyl diphosphate galactose-rhamnose-mannose-abequose-acetyl [periplasm] | several | - | - | -
O-antigen unit (O5) translocase | Undecaprenyl diphosphate galactose-rhamnose-mannose-abequose-acetyl [periplasm] -> Undecaprenyl diphosphate galactose-rhamnose-mannose-abequose-acetyl [extracellular space] | several | - | - | -
Octadecanoate transport via proton symport | H+ [periplasm] + Octadecanoate (n-C18:0) [periplasm] -> H+ [cytosol] + Octadecanoate (n-C18:0) [cytosol] | several | - | - | -
Ornithine transport in via proton symport | H+ [extracellular space] + L Ornithine [extracellular space] -> H+ [cytosol] + L Ornithine [cytosol] | several | - | WP_011983785.1 | -
Phosphate transport via ABC system | ATP [cytosol] + H2O [cytosol] + Phosphate [extracellular space] -> ADP [cytosol] + H+ [cytosol] + 2 Phosphate [cytosol] | several | 3.6.3.27 | WP_012095461.1 and WP_012095462.1 and WP_012095463.1 and WP_081428441.1 | -
Phosphate transport in/out via three Na+ symporter | 3 Sodium [extracellular space] + Phosphate [extracellular space] -> 3 Sodium [cytosol] + Phosphate [cytosol] | several | - | WP_011983752.1 | -
Putrescine transport via ABC system | ATP [cytosol] + H2O [cytosol] + Putrescine [extracellular space] -> ADP [cytosol] + H+ [cytosol] + Phosphate [cytosol] + Putrescine [cytosol] | several | 3.6.3.31 | (WP_011984086.1 and WP_011984087.1 and WP_011984088.1 and WP_011984089.1) or (WP_011984086.1 and WP_011984088.1 and WP_011984089.1 and WP_094396601.1) | -
Riboflavin transport in via proton symport | H+ [extracellular space] + Riboflavin [extracellular space] -> H+ [cytosol] + Riboflavin [cytosol] | several | - | WP_011984280.1 | -
L serine reversible transport via proton symport | H+ [extracellular space] + L-Serine [extracellular space] <-> H+ [cytosol] + L-Serine [cytosol] | several | - | WP_012094852.1 | -
Sulfate transport in via proton symport | H+ [extracellular space] + Sulfate [extracellular space] -> H+ [cytosol] + Sulfate [cytosol] | several | - | WP_011983654.1 | -
Spermidine transport via ABC system | ATP [cytosol] + H2O [cytosol] + Spermidine [extracellular space] -> ADP [cytosol] + H+ [cytosol] + Phosphate [cytosol] + Spermidine [cytosol] | several | 3.6.3.31 | (WP_011984086.1 and WP_011984087.1 and WP_011984088.1 and WP_011984089.1) or (WP_011984086.1 and WP_011984088.1 and WP_011984089.1 and WP_094396601.1) | -
Sulfur diffusion | Sulfur [extracellular space] <-> Sulfur [cytosol] | several | - | none (spontaneous) | -
Sucrose transport via PEP:Pyr PTS | Phosphoenolpyruvate [cytosol] + Sucrose [extracellular space] -> Pyruvate [cytosol] + Sucrose 6-phosphate [cytosol] | several | - | WP_000411078.1 and WP_011983774.1 and WP_012095205.1 | -
Sulfoacetate transport via ABC system | ATP [cytosol] + H2O [cytosol] + Sulfoacetate [extracellular space] -> ADP [cytosol] + H+ [cytosol] + Phosphate [cytosol] + Sulfoacetate [cytosol] | several | - | WP_012094464.1 and WP_012094466.1 and WP_048723329.1 | -
Tartrate/succinate antiporter | Succinate [cytosol] + L-tartrate [extracellular space] <-> L-tartrate [cytosol] + Succinate [extracellular space] | several | - | - | -
Taurine transport via ABC system | ATP [cytosol] + H2O [cytosol] + Taurine [extracellular space] -> ADP [cytosol] + H+ [cytosol] + Phosphate [cytosol] + Taurine [cytosol] | several | 3.6.3.36 | WP_012094464.1 and WP_012094466.1 and WP_048723329.1 | -
Thymidine transport in via proton symport | H+ [extracellular space] + Thymidine [extracellular space] -> H+ [cytosol] + Thymidine [cytosol] | several | - | WP_012096000.1 or WP_012096094.1 | -
L tryptophan reversible transport via proton symport | H+ [extracellular space] + L-Tryptophan [extracellular space] <-> H+ [cytosol] + L-Tryptophan [cytosol] | several | - | - | -
Uracil transport in via proton symport | H+ [extracellular space] + Uracil [extracellular space] -> H+ [cytosol] + Uracil [cytosol] | several | - | WP_012094980.1 | -
Urate permease | H+ [extracellular space] + Urate [extracellular space] <-> H+ [cytosol] + Urate [cytosol] | several | - | WP_012093793.1 | -
L valine reversible transport via proton symport | H+ [extracellular space] + L-Valine [extracellular space] <-> H+ [cytosol] + L-Valine [cytosol] | several | - | WP_041810334.1 | -
Xanthine transport in via proton symport | H+ [extracellular space] + Xanthine [extracellular space] -> H+ [cytosol] + Xanthine [cytosol] | several | - | WP_012093793.1 or WP_087095627.1 | -
Zinc transport via ABC system | ATP [cytosol] + H2O [cytosol] + Zinc [extracellular space] -> ADP [cytosol] + H+ [cytosol] + Phosphate [cytosol] + Zinc [cytosol] | several | 3.6.3.5 | WP_012095472.1 and WP_012095473.1 | -
Nitrite transport in via proton symport, reversible | H+ [extracellular space] + Nitrite [extracellular space] <-> H+ [cytosol] + Nitrite [cytosol] | several | - | WP_011984114.1 | -
Nitrite transport out via proton antiport | Nitrite [cytosol] + H+ [extracellular space] -> H+ [cytosol] + Nitrite [extracellular space] | several | - | WP_011984114.1 or WP_012095847.1 | -
D-ribose transport via ABC system | ATP [cytosol] + H2O [cytosol] + D-Ribose [extracellular space] -> ADP [cytosol] + H+ [cytosol] + Phosphate [cytosol] + D-Ribose [cytosol] | several | 3.6.3.17 | WP_011983666.1 and WP_011983668.1 and WP_011983669.1 and WP_041809444.1 | -
D ribose transport out via ABC system | ATP [cytosol] + H2O [cytosol] + D-Ribose [cytosol] -> ADP [cytosol] + H+ [cytosol] + Phosphate [cytosol] + D-Ribose [extracellular space] | several | - | WP_011983666.1 and WP_011983668.1 and WP_011983669.1 and WP_041809444.1 | -

Genes: WP_000411078.1, WP_011983539.1, WP_012095205.1, WP_012096094.1, WP_011983482.1, WP_011984231.1, WP_012094464.1, WP_012094466.1, WP_048723329.1, WP_012094969.1, WP_087094417.1, WP_011983511.1, WP_011983621.1, WP_011983268.1, WP_011983269.1, WP_011983270.1, WP_011983627.1, WP_012096000.1, WP_011983644.1, WP_012094852.1, WP_012096096.1, WP_011983315.1, WP_011983316.1, WP_011983319.1, WP_011983987.1, WP_011983705.1, WP_012095932.1, WP_011983704.1, WP_011983706.1, WP_012094842.1, WP_012094843.1, WP_012094844.1, WP_012094837.1, WP_012094829.1, WP_012094687.1, WP_012094645.1, WP_011983471.1, WP_012096286.1, WP_012095206.1, WP_011983789.1, WP_011983790.1, WP_011983791.1, WP_011983645.1, WP_011983646.1, WP_011983648.1, WP_041810221.1, WP_011983459.1, WP_011983461.1, WP_011984193.1, WP_012096204.1, WP_012095435.1, WP_011983661.1, WP_012096219.1, WP_012096238.1, WP_011983507.1, WP_011983649.1, WP_011983696.1, WP_041810334.1, WP_011983727.1, WP_011983728.1, WP_011983729.1, WP_012095963.1, WP_012094352.1, WP_041810349.1, WP_012093908.1, WP_011983607.1, WP_012095171.1, WP_012095172.1, WP_012095173.1, WP_011984247.1, WP_011983413.1, WP_011983414.1, WP_011983415.1, WP_012096032.1, WP_012096033.1, WP_012096034.1, WP_012094026.1, WP_011983827.1, WP_012095242.1, WP_012095472.1, WP_012095473.1, WP_012093954.1, WP_011983327.1, WP_011983328.1, WP_011983329.1, WP_012095261.1, WP_011984114.1, WP_012095847.1, WP_011983785.1, WP_012095461.1, WP_012095462.1, WP_012095463.1, WP_081428441.1, WP_011983752.1, WP_011984086.1, WP_011984087.1, WP_011984088.1, WP_011984089.1, WP_094396601.1, WP_011983666.1, WP_011983668.1, WP_011983669.1, WP_041809444.1, WP_011984280.1, WP_011983654.1, WP_011983774.1, WP_012094980.1, WP_012093793.1, WP_087095627.1